# Biosynthesis of secondary metabolites - Microbacterium aurantiacum (part 1 of 2)
KEGG pathway mcw01110
Organism: Microbacterium aurantiacum (Prokaryotes > Bacteria > Actinomycetota > Microbacterium)
The steps and any description are KEGG's general ones. This genome's genes are matched to them by orthology.
Only part of this genome's gene assignments is listed here.
Class: Pathway map

[Valine/isoleucine biosynthesis, pyruvate => valine / 2-oxobutanoate => isoleucine (module M00019, complete in this genome)]
(1) Pyruvate <=> (S)-2-Acetolactate. (S)-2-Acetolactate + CO2 <=> 2 Pyruvate (R00226, EC 2.2.1.6). Catalysed by acetolactate synthase I/II/III large subunit: A8L33_05090, A8L33_07030, A8L33_11635; acetolactate synthase I/III small subunit: A8L33_11630.
(2) (S)-2-Acetolactate <=> 3-Hydroxy-3-methyl-2-oxobutanoic acid (R05071, EC 1.1.1.86). Catalysed by ketol-acid reductoisomerase: A8L33_11625.
(3) 3-Hydroxy-3-methyl-2-oxobutanoic acid <=> (R)-2,3-Dihydroxy-3-methylbutanoate. (R)-2,3-Dihydroxy-3-methylbutanoate + NADP+ <=> 3-Hydroxy-3-methyl-2-oxobutanoic acid + NADPH + H+ (R04440, EC 1.1.1.86). Catalysed by ketol-acid reductoisomerase: A8L33_11625.
* Alternative to steps 2-3: (S)-2-Acetolactate => (R)-2,3-Dihydroxy-3-methylbutanoate. (R)-2,3-Dihydroxy-3-methylbutanoate + NADP+ <=> (S)-2-Acetolactate + NADPH + H+ (R04439, EC 1.1.1.86). Catalysed by ketol-acid reductoisomerase: A8L33_11625.
(4) (R)-2,3-Dihydroxy-3-methylbutanoate <=> 3-Methyl-2-oxobutanoic acid. (R)-2,3-Dihydroxy-3-methylbutanoate <=> 3-Methyl-2-oxobutanoic acid + H2O (R04441, EC 4.2.1.9). Catalysed by dihydroxy-acid dehydratase: A8L33_11640.
(5) 3-Methyl-2-oxobutanoic acid <=> L-Valine. L-Valine + 2-Oxoglutarate <=> 3-Methyl-2-oxobutanoic acid + L-Glutamate (R01214, EC 2.6.1.42). Catalysed by branched-chain amino acid aminotransferase: A8L33_11590.
(6) New starting compound: 2-Oxobutanoate <=> (S)-2-Aceto-2-hydroxybutanoate. Pyruvate + 2-Oxobutanoate <=> (S)-2-Aceto-2-hydroxybutanoate + CO2 (R08648, EC 2.2.1.6). Catalysed by acetolactate synthase I/II/III large subunit: A8L33_05090, A8L33_07030, A8L33_11635; acetolactate synthase I/III small subunit: A8L33_11630.
(7) (S)-2-Aceto-2-hydroxybutanoate <=> (R)-3-Hydroxy-3-methyl-2-oxopentanoate (R05069, EC 1.1.1.86). Catalysed by ketol-acid reductoisomerase: A8L33_11625.
(8) (R)-3-Hydroxy-3-methyl-2-oxopentanoate <=> (R)-2,3-Dihydroxy-3-methylpentanoate. (R)-2,3-Dihydroxy-3-methylpentanoate + NADP+ <=> (R)-3-Hydroxy-3-methyl-2-oxopentanoate + NADPH + H+ (R05068, EC 1.1.1.86). Catalysed by ketol-acid reductoisomerase: A8L33_11625.
(9) (R)-2,3-Dihydroxy-3-methylpentanoate <=> (S)-3-Methyl-2-oxopentanoic acid. (R)-2,3-Dihydroxy-3-methylpentanoate <=> (S)-3-Methyl-2-oxopentanoic acid + H2O (R05070, EC 4.2.1.9). Catalysed by dihydroxy-acid dehydratase: A8L33_11640.
(10) (S)-3-Methyl-2-oxopentanoic acid <=> L-Isoleucine. L-Isoleucine + 2-Oxoglutarate <=> (S)-3-Methyl-2-oxopentanoic acid + L-Glutamate (R02199, EC 2.6.1.42). Catalysed by branched-chain amino acid aminotransferase: A8L33_11590.

[Histidine biosynthesis, PRPP => histidine (module M00026, complete in this genome)]
(1) 5-Phospho-alpha-D-ribose 1-diphosphate <=> 1-(5-Phospho-D-ribosyl)-ATP. 1-(5-Phospho-D-ribosyl)-ATP + Diphosphate <=> ATP + 5-Phospho-alpha-D-ribose 1-diphosphate (R01071, EC 2.4.2.17). Catalysed by ATP phosphoribosyltransferase: A8L33_10180.
(2) 1-(5-Phospho-D-ribosyl)-ATP <=> Phosphoribosyl-AMP. 1-(5-Phospho-D-ribosyl)-ATP + H2O <=> Phosphoribosyl-AMP + Diphosphate (R04035, EC 3.6.1.31). Catalysed by phosphoribosyl-ATP pyrophosphohydrolase: A8L33_10175.
(3) Phosphoribosyl-AMP <=> 5-(5-Phospho-D-ribosylaminoformimino)-1-(5-phosphoribosyl)-imidazole-4-carboxamide. Phosphoribosyl-AMP + H2O <=> 5-(5-Phospho-D-ribosylaminoformimino)-1-(5-phosphoribosyl)-imidazole-4-carboxamide (R04037, EC 3.5.4.19). Catalysed by phosphoribosyl-AMP cyclohydrolase: A8L33_10190.
(4) 5-(5-Phospho-D-ribosylaminoformimino)-1-(5-phosphoribosyl)-imidazole-4-carboxamide <=> N-(5'-Phospho-D-1'-ribulosylformimino)-5-amino-1-(5''-phospho-D-ribosyl)-4-imidazolecarboxamide (R04640, EC 5.3.1.16). Catalysed by phosphoribosyl isomerase A: A8L33_08600.
(5) N-(5'-Phospho-D-1'-ribulosylformimino)-5-amino-1-(5''-phospho-D-ribosyl)-4-imidazolecarboxamide <=> D-erythro-1-(Imidazol-4-yl)glycerol 3-phosphate. N-(5'-Phospho-D-1'-ribulosylformimino)-5-amino-1-(5''-phospho-D-ribosyl)-4-imidazolecarboxamide + L-Glutamine <=> D-erythro-1-(Imidazol-4-yl)glycerol 3-phosphate + 1-(5'-Phosphoribosyl)-5-amino-4-imidazolecarboxamide + L-Glutamate (R04558, EC 4.3.2.10). Catalysed by imidazole glycerol-phosphate synthase subunit HisF: A8L33_10185; imidazole glycerol-phosphate synthase subunit HisH: A8L33_08595.
(6) D-erythro-1-(Imidazol-4-yl)glycerol 3-phosphate <=> 3-(Imidazol-4-yl)-2-oxopropyl phosphate. D-erythro-1-(Imidazol-4-yl)glycerol 3-phosphate <=> 3-(Imidazol-4-yl)-2-oxopropyl phosphate + H2O (R03457, EC 4.2.1.19). Catalysed by imidazoleglycerol-phosphate dehydratase: A8L33_08590.
(7) 3-(Imidazol-4-yl)-2-oxopropyl phosphate <=> L-Histidinol phosphate. L-Histidinol phosphate + 2-Oxoglutarate <=> 3-(Imidazol-4-yl)-2-oxopropyl phosphate + L-Glutamate (R03243, EC 2.6.1.9). Catalysed by histidinol-phosphate aminotransferase: A8L33_03070, A8L33_08585.
(8) L-Histidinol phosphate <=> L-Histidinol. L-Histidinol phosphate + H2O <=> L-Histidinol + Orthophosphate (R03013, EC 3.1.3.15). Catalysed by histidinol-phosphatase: A8L33_11690.
(9) L-Histidinol <=> L-Histidinal. L-Histidinol + NAD+ <=> L-Histidinal + NADH + H+ (R03012, EC 1.1.1.23). Catalysed by histidinol dehydrogenase: A8L33_09245.
(10) L-Histidinal <=> L-Histidine. L-Histidinal + H2O + NAD+ <=> L-Histidine + NADH + H+ (R01163, EC 1.1.1.23). Catalysed by histidinol dehydrogenase: A8L33_09245.

[C5 isoprenoid biosynthesis, non-mevalonate pathway (module M00096, complete in this genome)]
(1) D-Glyceraldehyde 3-phosphate + Pyruvate <=> 1-Deoxy-D-xylulose 5-phosphate. Pyruvate + D-Glyceraldehyde 3-phosphate <=> 1-Deoxy-D-xylulose 5-phosphate + CO2 (R05636, EC 2.2.1.7). Catalysed by 1-deoxy-D-xylulose-5-phosphate synthase: A8L33_10390.
(2) 1-Deoxy-D-xylulose 5-phosphate <=> 2-C-Methyl-D-erythritol 4-phosphate. 2-C-Methyl-D-erythritol 4-phosphate + NADP+ <=> 1-Deoxy-D-xylulose 5-phosphate + NADPH + H+ (R05688, EC 1.1.1.267). Catalysed by 1-deoxy-D-xylulose-5-phosphate reductoisomerase: A8L33_08165.
(3) 2-C-Methyl-D-erythritol 4-phosphate <=> 4-(Cytidine 5'-diphospho)-2-C-methyl-D-erythritol. 2-C-Methyl-D-erythritol 4-phosphate + CTP <=> 4-(Cytidine 5'-diphospho)-2-C-methyl-D-erythritol + Diphosphate (R05633, EC 2.7.7.60). Catalysed by 2-C-methyl-D-erythritol 4-phosphate cytidylyltransferase / 2-C-methyl-D-erythritol 2,4-cyclodiphosphate synthase: A8L33_13590.
(4) 4-(Cytidine 5'-diphospho)-2-C-methyl-D-erythritol <=> 2-Phospho-4-(cytidine 5'-diphospho)-2-C-methyl-D-erythritol. 4-(Cytidine 5'-diphospho)-2-C-methyl-D-erythritol + ATP <=> 2-Phospho-4-(cytidine 5'-diphospho)-2-C-methyl-D-erythritol + ADP (R05634, EC 2.7.1.148). Catalysed by 4-diphosphocytidyl-2-C-methyl-D-erythritol kinase: A8L33_12725.
(5) 2-Phospho-4-(cytidine 5'-diphospho)-2-C-methyl-D-erythritol <=> 2-C-Methyl-D-erythritol 2,4-cyclodiphosphate. 2-Phospho-4-(cytidine 5'-diphospho)-2-C-methyl-D-erythritol <=> 2-C-Methyl-D-erythritol 2,4-cyclodiphosphate + CMP (R05637, EC 4.6.1.12). Catalysed by 2-C-methyl-D-erythritol 4-phosphate cytidylyltransferase / 2-C-methyl-D-erythritol 2,4-cyclodiphosphate synthase: A8L33_13590.
(6) 2-C-Methyl-D-erythritol 2,4-cyclodiphosphate <=> 1-Hydroxy-2-methyl-2-butenyl 4-diphosphate. 2-C-Methyl-D-erythritol 2,4-cyclodiphosphate + 2 Reduced ferredoxin <=> 1-Hydroxy-2-methyl-2-butenyl 4-diphosphate + H2O + 2 Oxidized ferredoxin (R08689, EC 1.17.7.1). Catalysed by (E)-4-hydroxy-3-methylbut-2-enyl-diphosphate synthase: A8L33_08185. Alternatively: 1-Hydroxy-2-methyl-2-butenyl 4-diphosphate + H2O + Oxidized flavodoxin <=> 2-C-Methyl-D-erythritol 2,4-cyclodiphosphate + Reduced flavodoxin (R10859, EC 1.17.7.3). Catalysed by (E)-4-hydroxy-3-methylbut-2-enyl-diphosphate synthase: A8L33_08185.
(7) 1-Hydroxy-2-methyl-2-butenyl 4-diphosphate <=> Isopentenyl diphosphate. 1-Hydroxy-2-methyl-2-butenyl 4-diphosphate + 2 Reduced ferredoxin + 2 H+ <=> Isopentenyl diphosphate + 2 Oxidized ferredoxin + H2O (R05884, EC 1.17.7.4). Catalysed by 4-hydroxy-3-methylbut-2-en-1-yl diphosphate reductase: A8L33_12380.
(8) Isopentenyl diphosphate <=> Dimethylallyl diphosphate (R01123, EC 5.3.3.2). Catalysed by isopentenyl-diphosphate Delta-isomerase: A8L33_11925.

[Glyoxylate cycle (module M00012, complete in this genome)]
(1) Acetyl-CoA + Oxaloacetate <=> Citrate. Citrate + CoA <=> Acetyl-CoA + H2O + Oxaloacetate (R00351, EC 2.3.3.1, 2.3.3.5). Catalysed by citrate synthase: A8L33_12130; 2-methylcitrate synthase: A8L33_02165.
(2) Citrate <=> cis-Aconitate. Citrate <=> cis-Aconitate + H2O (R01325, EC 4.2.1.3). Catalysed by aconitate hydratase: acnA (A8L33_10395).
(3) cis-Aconitate <=> Isocitrate. Isocitrate <=> cis-Aconitate + H2O (R01900, EC 4.2.1.3). Catalysed by aconitate hydratase: acnA.
(4) Isocitrate <=> Glyoxylate. Isocitrate <=> Succinate + Glyoxylate (R00479, EC 4.1.3.1). Catalysed by isocitrate/methylisocitrate lyase: A8L33_00240.
(5) Acetyl-CoA + Glyoxylate <=> (S)-Malate. (S)-Malate + CoA <=> Acetyl-CoA + H2O + Glyoxylate (R00472, EC 2.3.3.9). Catalysed by malate synthase: A8L33_00235.
(6) (S)-Malate <=> Oxaloacetate. (S)-Malate + NAD+ <=> Oxaloacetate + NADH + H+ (R00342, EC 1.1.1.37). Catalysed by malate dehydrogenase: A8L33_04715.

[Lycopene biosynthesis, geranylgeranyl-PP => lycopene (module M00097, complete in this genome)]
(1) Geranylgeranyl diphosphate <=> Prephytoene diphosphate. 2 Geranylgeranyl diphosphate <=> Diphosphate + Prephytoene diphosphate (R02065, EC 2.5.1.32). Catalysed by 15-cis-phytoene synthase: A8L33_11935.
(2) Prephytoene diphosphate <=> 15-cis-Phytoene. Prephytoene diphosphate <=> Diphosphate + 15-cis-Phytoene (R04218, EC 2.5.1.32). Catalysed by 15-cis-phytoene synthase: A8L33_11935.
(3) 15-cis-Phytoene <=> 15,9'-dicis-Phytofluene. Reaction R09653.
(4) 15,9'-dicis-Phytofluene <=> 9,15,9'-tricis-zeta-Carotene. Reaction R09654.
(5) 9,15,9'-tricis-zeta-Carotene <=> 9,9'-dicis-zeta-Carotene. Reaction R09655.
(6) 9,9'-dicis-zeta-Carotene <=> 7,9,9'-tricis-Neurosporene. Reaction R09656.
(7) 7,9,9'-tricis-Neurosporene <=> 7,9,7',9'-tetracis-Lycopene. Reaction R09658.
(8) 7,9,7',9'-tetracis-Lycopene <=> Lycopene. Reaction R07512.
(9) From the product of step 2: 15-cis-Phytoene <=> all-trans-Phytofluene. 15-cis-Phytoene + Acceptor <=> all-trans-Phytofluene + Reduced acceptor (R09692, EC 1.3.99.28, 1.3.99.29, 1.3.99.31). Catalysed by phytoene desaturase: A8L33_06715.
(10) all-trans-Phytofluene <=> all-trans-zeta-Carotene. all-trans-Phytofluene + Acceptor <=> all-trans-zeta-Carotene + Reduced acceptor (R04787, EC 1.3.99.28, 1.3.99.29, 1.3.99.31). Catalysed by phytoene desaturase: A8L33_06715.
(11) all-trans-zeta-Carotene <=> all-trans-Neurosporene. all-trans-zeta-Carotene + Reduced acceptor + Oxygen <=> all-trans-Neurosporene + 2 H2O + Acceptor (R04798, EC 1.3.99.26, 1.3.99.28, 1.3.99.31). Catalysed by phytoene desaturase: A8L33_06715.
(12) all-trans-Neurosporene <=> Lycopene. all-trans-Neurosporene + Reduced acceptor + Oxygen <=> Lycopene + Acceptor + 2 H2O (R04800, EC 1.3.99.26, 1.3.99.31). Catalysed by phytoene desaturase: A8L33_06715.

[Ornithine-ammonia cycle (module M00978, complete in this genome)]
(1) Ammonia <=> L-Glutamine. ATP + L-Glutamate + Ammonia <=> ADP + Orthophosphate + L-Glutamine (R00253, EC 6.3.1.2). Catalysed by glutamine synthetase: A8L33_10520, A8L33_10580.
(2) L-Glutamine <=> Carbamoyl phosphate. 2 ATP + L-Glutamine + HCO3- + H2O <=> 2 ADP + Orthophosphate + L-Glutamate + Carbamoyl phosphate (R00575, EC 6.3.5.5). Catalysed by carbamoyl-phosphate synthase large subunit: A8L33_10095; carbamoyl-phosphate synthase small subunit: A8L33_10090.
(3) Carbamoyl phosphate <=> L-Citrulline. Carbamoyl phosphate + L-Ornithine <=> Orthophosphate + L-Citrulline (R01398, EC 2.1.3.3). Catalysed by ornithine carbamoyltransferase: A8L33_08685.
(4) L-Citrulline <=> N-(L-Arginino)succinate. ATP + L-Citrulline + L-Aspartate <=> AMP + Diphosphate + N-(L-Arginino)succinate (R01954, EC 6.3.4.5). Catalysed by argininosuccinate synthase: A8L33_04145.
(5) N-(L-Arginino)succinate <=> L-Arginine. N-(L-Arginino)succinate <=> Fumarate + L-Arginine (R01086, EC 4.3.2.1). Catalysed by argininosuccinate lyase: A8L33_08695.
(6) L-Arginine <=> CO2 + Ammonia. L-Arginine + 2 H2O <=> L-Ornithine + CO2 + 2 Ammonia (R13308, EC 3.5.3.27). Catalysed by arginine dihydrolase: A8L33_02015.

[Leucine biosynthesis, 2-oxoisovalerate => 2-oxoisocaproate (module M00432, complete in this genome)]
(1) 3-Methyl-2-oxobutanoic acid + Acetyl-CoA <=> alpha-Isopropylmalate. alpha-Isopropylmalate + CoA <=> Acetyl-CoA + 3-Methyl-2-oxobutanoic acid + H2O (R01213, EC 2.3.3.13). Catalysed by 2-isopropylmalate synthase: A8L33_10750.
(2) alpha-Isopropylmalate <=> (2R,3S)-3-Isopropylmalate. alpha-Isopropylmalate <=> 2-Isopropylmaleate + H2O (R03968, EC 4.2.1.33). Catalysed by 3-isopropylmalate/(R)-2-methylmalate dehydratase large subunit: A8L33_11525; 3-isopropylmalate/(R)-2-methylmalate dehydratase small subunit: A8L33_11520. Then: (2R,3S)-3-Isopropylmalate <=> 2-Isopropylmaleate + H2O (R04001, EC 4.2.1.33). Catalysed by 3-isopropylmalate/(R)-2-methylmalate dehydratase large subunit: A8L33_11525; 3-isopropylmalate/(R)-2-methylmalate dehydratase small subunit: A8L33_11520.
(3) (2R,3S)-3-Isopropylmalate => 4-Methyl-2-oxopentanoate. (2R,3S)-3-Isopropylmalate + NAD+ <=> (2S)-2-Isopropyl-3-oxosuccinate + NADH + H+ (R04426, EC 1.1.1.85). Catalysed by 3-isopropylmalate dehydrogenase: A8L33_11595. Then: 4-Methyl-2-oxopentanoate + CO2 <=> (2S)-2-Isopropyl-3-oxosuccinate (R01652). Non-enzymatic.

[dTDP-L-Rha biosynthesis, Glc-1P => dTDP-L-Rha (module M00793, complete in this genome)]
(1) D-Glucose 1-phosphate <=> dTDP-glucose. dTTP + D-Glucose 1-phosphate <=> Diphosphate + dTDP-glucose (R02328, EC 2.7.7.24). Catalysed by glucose-1-phosphate thymidylyltransferase: A8L33_07420.
(2) dTDP-glucose <=> dTDP-4-oxo-6-deoxy-D-glucose. dTDP-glucose <=> dTDP-4-oxo-6-deoxy-D-glucose + H2O (R06513, EC 4.2.1.46). Catalysed by dTDP-glucose 4,6-dehydratase: A8L33_07415.
(3) dTDP-4-oxo-6-deoxy-D-glucose <=> dTDP-4-dehydro-beta-L-rhamnose (R06514, EC 5.1.3.13). Catalysed by dTDP-4-dehydrorhamnose 3,5-epimerase/reductase: A8L33_07410.
(4) dTDP-4-dehydro-beta-L-rhamnose <=> dTDP-L-rhamnose. dTDP-L-rhamnose + NADP+ <=> dTDP-4-dehydro-beta-L-rhamnose + NADPH + H+ (R02777, EC 1.1.1.133). Catalysed by dTDP-4-dehydrorhamnose 3,5-epimerase/reductase: A8L33_07410.

[C10-C20 isoprenoid biosynthesis, bacteria (module M00364, complete in this genome)]
(1) Dimethylallyl diphosphate + Isopentenyl diphosphate <=> Geranyl diphosphate. Dimethylallyl diphosphate + Isopentenyl diphosphate <=> Diphosphate + Geranyl diphosphate (R01658, EC 2.5.1.1). Catalysed by geranylgeranyl diphosphate synthase, type I: A8L33_09115, A8L33_11930.
(2) Geranyl diphosphate + Isopentenyl diphosphate <=> trans,trans-Farnesyl diphosphate. Geranyl diphosphate + Isopentenyl diphosphate <=> Diphosphate + trans,trans-Farnesyl diphosphate (R02003, EC 2.5.1.10). Catalysed by geranylgeranyl diphosphate synthase, type I: A8L33_09115, A8L33_11930.
(3) trans,trans-Farnesyl diphosphate + Isopentenyl diphosphate <=> Geranylgeranyl diphosphate. trans,trans-Farnesyl diphosphate + Isopentenyl diphosphate <=> Diphosphate + Geranylgeranyl diphosphate (R02061, EC 2.5.1.29). Catalysed by geranylgeranyl diphosphate synthase, type I: A8L33_09115, A8L33_11930.

[Cysteine biosynthesis, serine => cysteine (module M00021, complete in this genome)]
(1) L-Serine <=> O-Acetyl-L-serine. L-Serine + Acetyl-CoA <=> O-Acetyl-L-serine + CoA (R00586, EC 2.3.1.30). Catalysed by serine O-acetyltransferase: A8L33_08025.
(2) O-Acetyl-L-serine + Hydrogen sulfide <=> L-Cysteine. O-Acetyl-L-serine + Hydrogen sulfide <=> L-Cysteine + Acetate (R00897, EC 2.5.1.47). Catalysed by cysteine synthase: A8L33_08030, A8L33_08035.

[Riboflavin biosynthesis, plants and bacteria, GTP => riboflavin/FMN/FAD (module M00125, partly present)]
(1) GTP <=> 2,5-Diamino-6-(5-phospho-D-ribosylamino)pyrimidin-4(3H)-one. GTP + 4 H2O <=> Formate + 2,5-Diamino-6-(5-phospho-D-ribosylamino)pyrimidin-4(3H)-one + 2 Orthophosphate (R00425, EC 3.5.4.25). Catalysed by GTP cyclohydrolase II: A8L33_01360; 3,4-dihydroxy 2-butanone 4-phosphate synthase / GTP cyclohydrolase II: A8L33_07110.
(2) 2,5-Diamino-6-(5-phospho-D-ribosylamino)pyrimidin-4(3H)-one <=> 5-Amino-6-(5'-phosphoribosylamino)uracil. 2,5-Diamino-6-(5-phospho-D-ribosylamino)pyrimidin-4(3H)-one + H2O <=> 5-Amino-6-(5'-phosphoribosylamino)uracil + Ammonia (R03459, EC 3.5.4.26). Catalysed by diaminohydroxyphosphoribosylaminopyrimidine deaminase / 5-amino-6-(5-phosphoribosylamino)uracil reductase: A8L33_07120.
(3) 5-Amino-6-(5'-phosphoribosylamino)uracil <=> 5-Amino-6-(5'-phospho-D-ribitylamino)uracil. 5-Amino-6-(5'-phospho-D-ribitylamino)uracil + NADP+ <=> 5-Amino-6-(5'-phosphoribosylamino)uracil + NADPH + H+ (R03458, EC 1.1.1.193). Catalysed by diaminohydroxyphosphoribosylaminopyrimidine deaminase / 5-amino-6-(5-phosphoribosylamino)uracil reductase: A8L33_07120.
(4) 5-Amino-6-(5'-phospho-D-ribitylamino)uracil <=> 5-Amino-6-(1-D-ribitylamino)uracil. Reaction R07280.
(5) New starting compound: D-Ribulose 5-phosphate <=> L-3,4-Dihydroxybutan-2-one 4-phosphate. D-Ribulose 5-phosphate <=> L-3,4-Dihydroxybutan-2-one 4-phosphate + Formate (R07281, EC 4.1.99.12). Catalysed by 3,4-dihydroxy 2-butanone 4-phosphate synthase / GTP cyclohydrolase II: A8L33_07110.
(6) 5-Amino-6-(1-D-ribitylamino)uracil + L-3,4-Dihydroxybutan-2-one 4-phosphate <=> 6,7-Dimethyl-8-(D-ribityl)lumazine. 5-Amino-6-(1-D-ribitylamino)uracil + L-3,4-Dihydroxybutan-2-one 4-phosphate <=> 6,7-Dimethyl-8-(D-ribityl)lumazine + 2 H2O + Orthophosphate (R04457, EC 2.5.1.78). Catalysed by 6,7-dimethyl-8-ribityllumazine synthase: A8L33_07105.
(7) 6,7-Dimethyl-8-(D-ribityl)lumazine <=> Riboflavin. 2 6,7-Dimethyl-8-(D-ribityl)lumazine <=> Riboflavin + 5-Amino-6-(1-D-ribitylamino)uracil (R00066, EC 2.5.1.9). Catalysed by riboflavin synthase: A8L33_07115.
(8) Riboflavin <=> FMN. ATP + Riboflavin <=> ADP + FMN (R00549, EC 2.7.1.26). Catalysed by riboflavin kinase / FMN adenylyltransferase: A8L33_08265.
(9) FMN <=> FAD. ATP + FMN <=> Diphosphate + FAD (R00161, EC 2.7.7.2). Catalysed by riboflavin kinase / FMN adenylyltransferase: A8L33_08265.

[Heme biosynthesis, plants and bacteria, glutamate => heme (module M00121, partly present)]
(1) L-Glutamate <=> L-Glutamyl-tRNA(Glu). tRNA(Glu) + L-Glutamate + ATP <=> L-Glutamyl-tRNA(Glu) + Diphosphate + AMP (R05578, EC 6.1.1.17). Catalysed by glutamyl-tRNA synthetase: A8L33_11575.
(2) L-Glutamyl-tRNA(Glu) <=> (S)-4-Amino-5-oxopentanoate. Reaction R04109.
(3) (S)-4-Amino-5-oxopentanoate <=> 5-Aminolevulinate. 5-Aminolevulinate <=> (S)-4-Amino-5-oxopentanoate (R02272, EC 5.4.3.8). Catalysed by glutamate-1-semialdehyde 2,1-aminomutase: A8L33_13070.
(4) 5-Aminolevulinate <=> Porphobilinogen. 2 5-Aminolevulinate <=> Porphobilinogen + 2 H2O (R00036, EC 4.2.1.24). Catalysed by porphobilinogen synthase: A8L33_13065.
(5) Porphobilinogen <=> Hydroxymethylbilane. 4 Porphobilinogen + H2O <=> Hydroxymethylbilane + 4 Ammonia (R00084, EC 2.5.1.61). Catalysed by hydroxymethylbilane synthase: A8L33_13060.
(6) Hydroxymethylbilane <=> Uroporphyrinogen III. Hydroxymethylbilane <=> Uroporphyrinogen III + H2O (R03165, EC 4.2.1.75). Catalysed by uroporphyrinogen-III synthase: A8L33_02360.
(7) Uroporphyrinogen III <=> Coproporphyrinogen III. Uroporphyrinogen III <=> Coproporphyrinogen III + 4 CO2 (R03197, EC 4.1.1.37). Catalysed by uroporphyrinogen decarboxylase: A8L33_13045.
(8) Coproporphyrinogen III <=> Protoporphyrinogen IX. Reaction R03220 or R06895.
(9) Protoporphyrinogen IX <=> Protoporphyrin. Protoporphyrinogen IX + 3 Oxygen <=> Protoporphyrin + 3 Hydrogen peroxide (R03222, EC 1.3.3.4). Catalysed by protoporphyrinogen/coproporphyrinogen III oxidase: A8L33_02380, A8L33_13050.
(10) Protoporphyrin <=> Heme. Protoporphyrin + Fe2+ <=> Heme + 2 H+ (R00310, EC 4.98.1.1). Catalysed by protoporphyrin/coproporphyrin ferrochelatase: A8L33_11110.

[Menaquinone biosynthesis, chorismate (+ polyprenyl-PP) => menaquinol (module M00116, partly present)]
(1) Chorismate <=> Isochorismate (R01717, EC 5.4.4.2). Catalysed by menaquinone-specific isochorismate synthase: A8L33_00425.
(2) Isochorismate <=> 2-Succinyl-5-enolpyruvyl-6-hydroxy-3-cyclohexene-1-carboxylate. Isochorismate + 2-Oxoglutarate <=> 2-Succinyl-5-enolpyruvyl-6-hydroxy-3-cyclohexene-1-carboxylate + CO2 (R08165, EC 2.2.1.9). Catalysed by 2-succinyl-5-enolpyruvyl-6-hydroxy-3-cyclohexene-1-carboxylate synthase: A8L33_00455.
(3) 2-Succinyl-5-enolpyruvyl-6-hydroxy-3-cyclohexene-1-carboxylate <=> (1R,6R)-6-Hydroxy-2-succinylcyclohexa-2,4-diene-1-carboxylate. Reaction R08166.
(4) (1R,6R)-6-Hydroxy-2-succinylcyclohexa-2,4-diene-1-carboxylate <=> 2-Succinylbenzoate. 2-Succinylbenzoate + H2O <=> (1R,6R)-6-Hydroxy-2-succinylcyclohexa-2,4-diene-1-carboxylate (R04031, EC 4.2.1.113). Catalysed by o-succinylbenzoate synthase: A8L33_00525, A8L33_02530.
(5) 2-Succinylbenzoate <=> 2-Succinylbenzoyl-CoA. ATP + 2-Succinylbenzoate + CoA <=> AMP + Diphosphate + 2-Succinylbenzoyl-CoA (R04030, EC 6.2.1.26). Catalysed by o-succinylbenzoate---CoA ligase: A8L33_00475.
(6) 2-Succinylbenzoyl-CoA <=> 1,4-Dihydroxy-2-naphthoyl-CoA. 2-Succinylbenzoyl-CoA <=> 1,4-Dihydroxy-2-naphthoyl-CoA + H2O (R07263, EC 4.1.3.36). Catalysed by naphthoate synthase: A8L33_00480.
(7) 1,4-Dihydroxy-2-naphthoyl-CoA <=> 1,4-Dihydroxy-2-naphthoate. Reaction R07262.
(8) 1,4-Dihydroxy-2-naphthoate + all-trans-Polyprenyl diphosphate <=> Demethylmenaquinol. all-trans-Polyprenyl diphosphate + 1,4-Dihydroxy-2-naphthoate <=> Demethylmenaquinol + Diphosphate + CO2 (R10757, EC 2.5.1.74). Catalysed by 1,4-dihydroxy-2-naphthoate polyprenyltransferase: A8L33_00470.
(9) Demethylmenaquinol <=> Menaquinol. Demethylmenaquinol + S-Adenosyl-L-methionine <=> Menaquinol + S-Adenosyl-L-homocysteine (R09736, EC 2.1.1.163). Catalysed by demethylmenaquinone methyltransferase / 2-methoxy-6-polyprenyl-1,4-benzoquinol methylase: A8L33_00415.

[Lysine biosynthesis, DAP aminotransferase pathway, aspartate => lysine (module M00527, partly present)]
(1) L-Aspartate <=> 4-Phospho-L-aspartate. Reaction R00480.
(2) 4-Phospho-L-aspartate <=> L-Aspartate 4-semialdehyde. L-Aspartate 4-semialdehyde + Orthophosphate + NADP+ <=> 4-Phospho-L-aspartate + NADPH + H+ (R02291, EC 1.2.1.11). Catalysed by aspartate-semialdehyde dehydrogenase: A8L33_13855.
(3) L-Aspartate 4-semialdehyde <=> (2S,4S)-4-Hydroxy-2,3,4,5-tetrahydrodipicolinate. L-Aspartate 4-semialdehyde + Pyruvate <=> (2S,4S)-4-Hydroxy-2,3,4,5-tetrahydrodipicolinate + H2O (R10147, EC 4.3.3.7). Catalysed by 4-hydroxy-tetrahydrodipicolinate synthase: A8L33_05480, A8L33_08485.
(4) (2S,4S)-4-Hydroxy-2,3,4,5-tetrahydrodipicolinate <=> 2,3,4,5-Tetrahydrodipicolinate. 2,3,4,5-Tetrahydrodipicolinate + NAD+ + H2O <=> (2S,4S)-4-Hydroxy-2,3,4,5-tetrahydrodipicolinate + NADH + H+ (R04198, EC 1.17.1.8). Catalysed by 4-hydroxy-tetrahydrodipicolinate reductase: A8L33_08410. Alternatively: 2,3,4,5-Tetrahydrodipicolinate + NADP+ + H2O <=> (2S,4S)-4-Hydroxy-2,3,4,5-tetrahydrodipicolinate + NADPH + H+ (R04199, EC 1.17.1.8). Catalysed by 4-hydroxy-tetrahydrodipicolinate reductase: A8L33_08410.
(5) 2,3,4,5-Tetrahydrodipicolinate <=> LL-2,6-Diaminoheptanedioate. Reaction R07613.
(6) LL-2,6-Diaminoheptanedioate <=> meso-2,6-Diaminoheptanedioate (R02735, EC 5.1.1.7). Catalysed by diaminopimelate epimerase: A8L33_08555.
(7) meso-2,6-Diaminoheptanedioate <=> L-Lysine. meso-2,6-Diaminoheptanedioate <=> L-Lysine + CO2 (R00451, EC 4.1.1.20). Catalysed by diaminopimelate decarboxylase: A8L33_07990.

[Shikimate pathway, phosphoenolpyruvate + erythrose-4P => chorismate (module M00022, partly present)]
(1) Phosphoenolpyruvate + D-Erythrose 4-phosphate <=> 2-Dehydro-3-deoxy-D-arabino-heptonate 7-phosphate. Phosphoenolpyruvate + D-Erythrose 4-phosphate + H2O <=> 2-Dehydro-3-deoxy-D-arabino-heptonate 7-phosphate + Orthophosphate (R01826, EC 2.5.1.54). Catalysed by 3-deoxy-7-phosphoheptulonate synthase: A8L33_09095.
(2) 2-Dehydro-3-deoxy-D-arabino-heptonate 7-phosphate <=> 3-Dehydroquinate. 2-Dehydro-3-deoxy-D-arabino-heptonate 7-phosphate <=> 3-Dehydroquinate + Orthophosphate (R03083, EC 4.2.3.4). Catalysed by 3-dehydroquinate synthase: A8L33_10040.
(3) 3-Dehydroquinate <=> 3-Dehydroshikimate. 3-Dehydroquinate <=> 3-Dehydroshikimate + H2O (R03084, EC 4.2.1.10). Catalysed by 3-dehydroquinate dehydratase II: A8L33_10045.
(4) 3-Dehydroshikimate <=> Shikimate. Reaction R02413.
(5) Shikimate <=> Shikimate 3-phosphate. ATP + Shikimate <=> ADP + Shikimate 3-phosphate (R02412, EC 2.7.1.71). Catalysed by shikimate kinase: A8L33_10035.
(6) Shikimate 3-phosphate <=> 5-O-(1-Carboxyvinyl)-3-phosphoshikimate. Phosphoenolpyruvate + Shikimate 3-phosphate <=> Orthophosphate + 5-O-(1-Carboxyvinyl)-3-phosphoshikimate (R03460, EC 2.5.1.19). Catalysed by 3-phosphoshikimate 1-carboxyvinyltransferase: A8L33_07695.
(7) 5-O-(1-Carboxyvinyl)-3-phosphoshikimate <=> Chorismate. 5-O-(1-Carboxyvinyl)-3-phosphoshikimate <=> Chorismate + Orthophosphate (R01714, EC 4.2.3.5). Catalysed by chorismate synthase: A8L33_10030.

[Threonine biosynthesis, aspartate => homoserine => threonine (module M00018, partly present)]
(1) L-Aspartate <=> 4-Phospho-L-aspartate. Reaction R00480.
(2) 4-Phospho-L-aspartate <=> L-Aspartate 4-semialdehyde. Reaction R02291 (A8L33_13855), as in step 2 of module M00527.
(3) L-Aspartate 4-semialdehyde <=> L-Homoserine. L-Homoserine + NAD+ <=> L-Aspartate 4-semialdehyde + NADH + H+ (R01773, EC 1.1.1.3). Catalysed by homoserine dehydrogenase: A8L33_07995, A8L33_14915. Alternatively: L-Homoserine + NADP+ <=> L-Aspartate 4-semialdehyde + NADPH + H+ (R01775, EC 1.1.1.3). Catalysed by homoserine dehydrogenase: A8L33_07995, A8L33_14915.
(4) L-Homoserine <=> O-Phospho-L-homoserine. ATP + L-Homoserine <=> ADP + O-Phospho-L-homoserine (R01771, EC 2.7.1.39). Catalysed by homoserine kinase: A8L33_08005.
(5) O-Phospho-L-homoserine <=> L-Threonine. O-Phospho-L-homoserine + H2O <=> L-Threonine + Orthophosphate (R01466, EC 4.2.3.1). Catalysed by threonine synthase: A8L33_08000, A8L33_14910.

[Trehalose biosynthesis, D-glucose-1P => trehalose (module M00565, partly present)]
(1) D-Glucose 1-phosphate <=> ADP-glucose. ATP + D-Glucose 1-phosphate <=> Diphosphate + ADP-glucose (R00948, EC 2.7.7.27). Catalysed by glucose-1-phosphate adenylyltransferase: A8L33_09615.
(2) ADP-glucose <=> Amylose. Reaction R02421.
(3) Amylose <=> Starch (R02110, EC 2.4.1.18). Catalysed by 1,4-alpha-glucan branching enzyme: A8L33_11265.
(4) Starch <=> Maltodextrin. Starch + n H2O <=> (n+1) Maltodextrin (R11261, EC 3.2.1.68). Catalysed by isoamylase: A8L33_01435.
(5) Maltodextrin <=> 1-alpha-D-[(1->4)-alpha-D-Glucosyl](n-1)-alpha-D-glucopyranoside (R01824, EC 5.4.99.15). Catalysed by (1->4)-alpha-D-glucan 1-alpha-D-glucosylmutase: A8L33_01430.
(6) 1-alpha-D-[(1->4)-alpha-D-Glucosyl](n-1)-alpha-D-glucopyranoside <=> alpha,alpha-Trehalose. 1-alpha-D-[(1->4)-alpha-D-Glucosyl](n-1)-alpha-D-glucopyranoside + H2O <=> alpha,alpha-Trehalose + Maltodextrin (R11256, EC 3.2.1.141). Catalysed by maltooligosyltrehalose trehalohydrolase: A8L33_01425.

[Tryptophan biosynthesis, chorismate => tryptophan (module M00023, partly present)]
(1) Chorismate <=> Anthranilate. Reaction R00985 or R00986.
(2) Anthranilate <=> N-(5-Phospho-D-ribosyl)anthranilate. N-(5-Phospho-D-ribosyl)anthranilate + Diphosphate <=> Anthranilate + 5-Phospho-alpha-D-ribose 1-diphosphate (R01073, EC 2.4.2.18). Catalysed by anthranilate phosphoribosyltransferase: A8L33_09315.
(3) N-(5-Phospho-D-ribosyl)anthranilate <=> 1-(2-Carboxyphenylamino)-1-deoxy-D-ribulose 5-phosphate (R03509, EC 5.3.1.24). Catalysed by phosphoribosyl isomerase A: A8L33_08600.
(4) 1-(2-Carboxyphenylamino)-1-deoxy-D-ribulose 5-phosphate <=> Indoleglycerol phosphate. 1-(2-Carboxyphenylamino)-1-deoxy-D-ribulose 5-phosphate <=> Indoleglycerol phosphate + CO2 + H2O (R03508, EC 4.1.1.48). Catalysed by indole-3-glycerol phosphate synthase: A8L33_10205.
(5) Indoleglycerol phosphate <=> L-Tryptophan. L-Serine + Indoleglycerol phosphate <=> L-Tryptophan + D-Glyceraldehyde 3-phosphate + H2O (R02722, EC 4.2.1.20). Catalysed by tryptophan synthase alpha chain: A8L33_10215; tryptophan synthase beta chain: A8L33_10210.

[Phenylalanine biosynthesis, chorismate => phenylpyruvate => phenylalanine (module M00024, partly present)]
(1) Chorismate <=> Prephenate (R01715, EC 5.4.99.5). Catalysed by chorismate mutase: A8L33_04175.
(2) Prephenate <=> Phenylpyruvate. Prephenate <=> Phenylpyruvate + H2O + CO2 (R01373, EC 4.2.1.51). Catalysed by prephenate dehydratase: A8L33_01630.
(3) Phenylpyruvate <=> L-Phenylalanine. L-Phenylalanine + 2-Oxoglutarate <=> Phenylpyruvate + L-Glutamate (R00694, EC 2.6.1.1, 2.6.1.9). Catalysed by aspartate aminotransferase: A8L33_00245; histidinol-phosphate aminotransferase: A8L33_03070, A8L33_08585.

[Pantothenate biosynthesis, valine/L-aspartate => pantothenate (module M00119, partly present)]
(1) L-Valine <=> 3-Methyl-2-oxobutanoic acid. Reaction R01214 (A8L33_11590), as in step 5 of module M00019.
(2) 3-Methyl-2-oxobutanoic acid <=> 2-Dehydropantoate. 5,10-Methylenetetrahydrofolate + 3-Methyl-2-oxobutanoic acid + H2O <=> Tetrahydrofolate + 2-Dehydropantoate (R01226, EC 2.1.2.11). Catalysed by 3-methyl-2-oxobutanoate hydroxymethyltransferase: A8L33_00945.
(3) 2-Dehydropantoate <=> (R)-Pantoate. Reaction R02472.
(4) New starting compound: L-Aspartate <=> beta-Alanine. Reaction R00489.
(5) (R)-Pantoate + beta-Alanine <=> Pantothenate. ATP + (R)-Pantoate + beta-Alanine <=> AMP + Diphosphate + Pantothenate (R02473, EC 6.3.2.1). Catalysed by pantoate--beta-alanine ligase: A8L33_00935.

[Further reactions]
* OPC8-CoA <=> trans-2-Enoyl-OPC8-CoA. OPC8-CoA + FAD <=> trans-2-Enoyl-OPC8-CoA + FADH2 (R07888, EC 1.3.3.6). Catalysed by acyl-CoA oxidase: A8L33_04675.
* 3-Oxo-OPC8-CoA <=> OPC6-CoA. OPC6-CoA + Acetyl-CoA <=> CoA + 3-Oxo-OPC8-CoA (R07891, EC 2.3.1.16). Catalysed by acetyl-CoA acyltransferase: A8L33_02150, A8L33_09840.
* OPC6-CoA <=> trans-2-Enoyl-OPC6-CoA. OPC6-CoA + FAD <=> trans-2-Enoyl-OPC6-CoA + FADH2 (R07892, EC 1.3.3.6). Catalysed by acyl-CoA oxidase: A8L33_04675.
* 3-Oxo-OPC6-CoA <=> OPC4-CoA. OPC4-CoA + Acetyl-CoA <=> CoA + 3-Oxo-OPC6-CoA (R07895, EC 2.3.1.16). Catalysed by acetyl-CoA acyltransferase: A8L33_02150, A8L33_09840.
* OPC4-CoA <=> trans-2-Enoyl-OPC4-CoA. OPC4-CoA + FAD <=> trans-2-Enoyl-OPC4-CoA + FADH2 (R07896, EC 1.3.3.6). Catalysed by acyl-CoA oxidase: A8L33_04675.
* 3-Oxo-OPC4-CoA <=> (+)-7-Isojasmonic acid CoA. (+)-7-Isojasmonic acid CoA + Acetyl-CoA <=> CoA + 3-Oxo-OPC4-CoA (R07899, EC 2.3.1.16). Catalysed by acetyl-CoA acyltransferase: A8L33_02150, A8L33_09840.
* Acetyl-CoA <=> Acetoacetyl-CoA. 2 Acetyl-CoA <=> CoA + Acetoacetyl-CoA (R00238, EC 2.3.1.16, 2.3.1.9). Catalysed by acetyl-CoA C-acetyltransferase: A8L33_11660; acetyl-CoA acyltransferase: A8L33_02150, A8L33_09840.
* Chorismate <=> 2-Amino-2-deoxyisochorismate. 2-Amino-2-deoxyisochorismate + L-Glutamate <=> Chorismate + L-Glutamine (R08956, EC 2.6.1.86). Catalysed by 2-amino-4-deoxychorismate synthase: A8L33_08180.
* 2-Phosphoglycolate <=> Glycolate. 2-Phosphoglycolate + H2O <=> Glycolate + Orthophosphate (R01334, EC 3.1.3.18). Catalysed by phosphoglycolate phosphatase: A8L33_04070.
* Glycolate + Oxygen <=> Glyoxylate + Hydrogen peroxide (R00475, EC 1.1.3.15). Catalysed by glycolate dehydrogenase FAD-linked subunit: A8L33_06935.
* Hydrogen peroxide <=> Oxygen. 2 Hydrogen peroxide <=> Oxygen + 2 H2O (R00009, EC 1.11.1.6). Catalysed by catalase: A8L33_12295.
* Glycine <=> L-Serine. 5,10-Methylenetetrahydrofolate + Glycine + H2O <=> Tetrahydrofolate + L-Serine (R00945, EC 2.1.2.1). Catalysed by glycine hydroxymethyltransferase: A8L33_06950.
* Glycine <=> Ammonia. Glycine + Tetrahydrofolate + NAD+ <=> 5,10-Methylenetetrahydrofolate + Ammonia + CO2 + NADH + H+ (R01221, EC 1.4.1.27). Catalysed by glycine cleavage system P protein (glycine dehydrogenase): A8L33_12210; dihydrolipoyl dehydrogenase: A8L33_09035, A8L33_10495; glycine cleavage system T protein (aminomethyltransferase): A8L33_12220; glycine cleavage system H protein: A8L33_12215.
* 2-Methoxy-6-all-trans-polyprenyl-1,4-benzoquinol <=> 5-Methoxy-2-methyl-3-(all-trans-polyprenyl)benzene-1,4-diol. S-Adenosyl-L-methionine + 2-Methoxy-6-all-trans-polyprenyl-1,4-benzoquinol <=> S-Adenosyl-L-homocysteine + 5-Methoxy-2-methyl-3-(all-trans-polyprenyl)benzene-1,4-diol (R09737, EC 2.1.1.201). Catalysed by demethylmenaquinone methyltransferase / 2-methoxy-6-polyprenyl-1,4-benzoquinol methylase: A8L33_00415.
* D-Fructose 6-phosphate <=> D-Mannose 6-phosphate. D-Mannose 6-phosphate <=> D-Fructose 6-phosphate (R00772, EC 5.3.1.8). Catalysed by mannose-6-phosphate isomerase: A8L33_05010, A8L33_07500.
* D-Mannose 6-phosphate <=> D-Mannose 1-phosphate (R01818, EC 5.4.2.8). Catalysed by phosphomannomutase: A8L33_07285.
* D-Mannose 1-phosphate <=> GDP-mannose. GTP + D-Mannose 1-phosphate <=> Diphosphate + GDP-mannose (R00885, EC 2.7.7.13). Catalysed by mannose-1-phosphate guanylyltransferase: A8L33_07185.
* L-Galactose <=> L-Galactono-1,4-lactone. L-Galactose + NAD+ <=> L-Galactono-1,4-lactone + NADH + H+ (R07675, EC 1.1.1.122). Catalysed by D-threo-aldose 1-dehydrogenase: A8L33_01880.
* Indoleglycerol phosphate <=> Indole. Indoleglycerol phosphate <=> Indole + D-Glyceraldehyde 3-phosphate (R02340, EC 4.2.1.20). Catalysed by tryptophan synthase alpha chain: A8L33_10215; tryptophan synthase beta chain: A8L33_10210.
* L-Methionine <=> S-Adenosyl-L-methionine. Orthophosphate + Diphosphate + S-Adenosyl-L-methionine <=> ATP + L-Methionine + H2O (R00177, EC 2.5.1.6). Catalysed by S-adenosylmethionine synthetase: A8L33_10145.
* L-Arogenate <=> L-Phenylalanine. L-Arogenate <=> L-Phenylalanine + H2O + CO2 (R00691, EC 4.2.1.51). Catalysed by prephenate dehydratase: A8L33_01630.
* trans,trans-Farnesyl diphosphate <=> di-trans,poly-cis-Undecaprenyl diphosphate. trans,trans-Farnesyl diphosphate + 8 Isopentenyl diphosphate <=> di-trans,poly-cis-Undecaprenyl diphosphate + 8 Diphosphate (R06447, EC 2.5.1.31). Catalysed by undecaprenyl diphosphate synthase: A8L33_10735.
* Acyl-carrier protein + Malonyl-CoA <=> Malonyl-[acyl-carrier protein]. Malonyl-CoA + Acyl-carrier protein <=> CoA + Malonyl-[acyl-carrier protein] (R01626, EC 2.3.1.39). Catalysed by [acyl-carrier-protein] S-malonyltransferase: A8L33_10655.
* Acetyl-CoA <=> Malonyl-CoA. ATP + Acetyl-CoA + HCO3- <=> ADP + Orthophosphate + Malonyl-CoA (R00742, EC 6.4.1.2). Catalysed by acetyl-CoA/propionyl-CoA/long-chain acyl-CoA carboxylase, biotin carboxylase, biotin carboxyl carrier protein: A8L33_07300.
* Acetate <=> Acetyl-CoA. ATP + Acetate + CoA <=> AMP + Diphosphate + Acetyl-CoA (R00235, EC 6.2.1.1). Catalysed by acetyl-CoA synthetase: A8L33_10125, A8L33_13785.
* Propanoyl-CoA + Acetyl-CoA <=> 2-Methylacetoacetyl-CoA. Propanoyl-CoA + Acetyl-CoA <=> CoA + 2-Methylacetoacetyl-CoA (R00927, EC 2.3.1.16). Catalysed by acetyl-CoA acyltransferase: A8L33_02150, A8L33_09840.
